NAD Metabolism in an organism or community that the file does not name
Subsystem of NT5042 (franciscozorrilla/melanie_screen_GEMs), a genome-scale metabolic model of an organism or community that the file does not name. It holds 4 reactions and 2 genes.
The model file names no subsystems; reactions are grouped by the subsystem or pathway that their identifiers have in BiGG, VMH, KEGG or MetaCyc, so a group may be only a fragment of its pathway.

reaction | equation | compartment | EC | gene rule | PMID
Nicotinamide ribonucleotide phosphohydrolase | H2O + NMN => Phosphate + N Ribosylnicotinamide C11H15N2O5 | cytosol | 3.1.3.5 | NC_014334_2_707 | -
Purine nucleoside phosphorylase | Phosphate + N Ribosylnicotinamide C11H15N2O5 <=> H+ + Nicotinamide + Alpha-D-Ribose 1-phosphate | cytosol | 2.4.2.1 | NC_014334_2_286 | -
Nucleotide phosphatase | H+ + Nicotinate + Alpha-D-Ribose 1-phosphate => Phosphate + Nicotinate D-ribonucleoside | cytosol | 2.4.2.1 | - | -
Nicotinate D-ribonucleotide synthase (ATP) | ATP + Nicotinate D-ribonucleoside => ADP + H+ + Nicotinate D-ribonucleotide | cytosol | 2.7.1.173 | NC_014334_2_707 | -